Pathway: Polyketide sugar unit biosynthesis - Saccharolobus solfataricus 98/2
KEGG pathway sol00523
Organism: Saccharolobus solfataricus 98/2 (Prokaryotes > Archaea > Thermoproteota > Saccharolobus)
The steps and any description are KEGG's general ones. This genome's genes are matched to them by orthology.
Class: Metabolism > Metabolism of terpenoids and polyketides

[dTDP-L-Rha biosynthesis, Glc-1P => dTDP-L-Rha (module M00793, complete in this genome)]
1) D-Glucose 1-phosphate => dTDP-glucose. dTTP + D-Glucose 1-phosphate <=> Diphosphate + dTDP-glucose (R02328, EC 2.7.7.24). Catalysed by glucose-1-phosphate thymidylyltransferase: Ssol_1356, Ssol_2508; UDP-N-acetylglucosamine diphosphorylase / glucose-1-phosphate thymidylyltransferase / UDP-N-acetylgalactosamine diphosphorylase / glucosamine-1-phosphate N-acetyltransferase / galactosamine-1-phosphate N-acetyltransferase: Ssol_1801.
2) dTDP-glucose => dTDP-4-oxo-6-deoxy-D-glucose. dTDP-glucose <=> dTDP-4-oxo-6-deoxy-D-glucose + H2O (R06513, EC 4.2.1.46). Catalysed by dTDP-glucose 4,6-dehydratase: Ssol_2509, Ssol_2546.
3) dTDP-4-oxo-6-deoxy-D-glucose <=> dTDP-4-dehydro-beta-L-rhamnose (R06514, EC 5.1.3.13). Catalysed by dTDP-4-dehydrorhamnose 3,5-epimerase: Ssol_2506, Ssol_2730.
4) dTDP-4-dehydro-beta-L-rhamnose => dTDP-L-rhamnose. dTDP-L-rhamnose + NADP+ <=> dTDP-4-dehydro-beta-L-rhamnose + NADPH + H+ (R02777, EC 1.1.1.133). Catalysed by dTDP-4-dehydrorhamnose reductase: Ssol_2507, Ssol_2888.

[Compounds on the reference map, across all species]
D-Glucose 1-phosphate; dTDP-4-dehydro-beta-L-rhamnose; dTDP-glucose; dTDP-6-deoxy-beta-L-talose; dTDP-L-rhamnose; dTDP-4-amino-4,6-dideoxy-D-glucose; dTDP-D-glucuronate; dTDP-3,4-dioxo-2,6-dideoxy-D-glucose; dTDP-D-fucose; dTDP-4-dimethylamino-4,6-dideoxy-5-C-methyl-D-allose; dTDP-4-oxo-5-C-methyl-L-rhamnose; dTDP-4-amino-4,6-dideoxy-5-C-methyl-D-allose; dTDP-4-oxo-6-deoxy-D-glucose; dTDP-3-oxo-6-deoxy-D-glucose; dTDP-3-oxo-4,6-dideoxy-D-glucose; dTDP-3-amino-3,4,6-trideoxy-D-glucose; dTDP-D-desosamine; dTDP-6-deoxy-D-allose; dTDP-3-methyl-4-oxo-2,6-dideoxy-L-allose; dTDP-L-mycarose; Maltol; dTDP-L-megosamine; dTDP-L-olivose; dTDP-L-oleandrose; dTDP-4-oxo-2,6-dideoxy-D-glucose; dTDP-3-amino-3,6-dideoxy-D-glucose; dTDP-4-oxo-6-deoxy-D-allose; dTDP-4-oxo-2,6-dideoxy-L-mannose; dTDP-4-oxo-2,6-dideoxy-D-allose; dTDP-D-mycaminose; dTDP-3-amino-2,3,6-trideoxy-4-keto-D-glucose; dTDP-5-dimethyl-L-lyxose; dTDP-3-oxo-2,6-dideoxy-D-glucose; dTDP-2,6-dideoxy-D-kanosamine; dTDP-D-angolosamine; dTDP-4-oxo-2,3,6-trideoxy-D-glucose; dTDP-4-amino-2,3,4,6-tetradeoxy-D-glucose; dTDP-D-forosamine; dTDP-3-methyl-4-oxo-2,6-dideoxy-D-glucose; dTDP-3-amino-3,6-dideoxy-alpha-D-galactopyranose; dTDP-3-dimethylamino-3,6-dideoxy-alpha-D-galactopyranose; dTDP-3-dehydro-6-deoxy-alpha-D-galactopyranose; dTDP-3-acetamido-3,6-dideoxy-alpha-D-galactopyranose; dTDP-alpha-D-fucofuranose; dTDP-3-O-methyl-4-oxo-2,6-dideoxy-L-mannose; dTDP-3-N,N-dimethylamino-2,3,6-trideoxy-4-keto-D-glucose; dTDP-3-N,N-dimethylamino-4-oxo-2,3,6-trideoxy-L-allose; dTDP-4-hydroxyamino-4,6-dideoxy-alpha-D-glucose; dTDP-4-deoxy-4-thio-alpha-D-digitoxose; dTDP-3-O-methyl-beta-L-rhamnose; dTDP-4-oxo-alpha-D-xylose; dTDP-4-oxo-2-deoxy-alpha-D-pentos-2-ene; dTDP-4-oxo-2-deoxy-beta-L-xylose; dTDP-4-amino-2,4-dideoxy-beta-L-xylose; dTDP-4-methylamino-2,4-dideoxy-beta-L-xylose; dTDP-4-ethylamino-3-O-methyl-2,4-dideoxy-L-threo-pentopyranose; dTDP-3-methyl-4-oxo-alpha-D-ribopyranose; dTDP-madurosamine

[Modules complete in this genome]
* dTDP-L-Rha biosynthesis, Glc-1P => dTDP-L-Rha (M00793)

[Related pathways]
* Novobiocin biosynthesis; Amino sugar and nucleotide sugar metabolism; Streptomycin biosynthesis
